A KEGG organism pathway
Organism: Acinetobacter baumannii LAC-4 (Prokaryotes > Bacteria > other Gammaproteobacteria > Acinetobacter)
Projected from a reference pathway through KEGG orthologs, so not all of it need apply to this organism.

Reaction sequence 1:
1) Hydroxyproline <=> cis-4-Hydroxy-D-proline (R03296, EC 5.1.1.8). Catalysed by 4-hydroxyproline epimerase: ABLAC_21510.
2) cis-4-Hydroxy-D-proline => 1-Pyrroline-4-hydroxy-2-carboxylate. cis-4-Hydroxy-D-proline + Acceptor <=> 1-Pyrroline-4-hydroxy-2-carboxylate + Reduced acceptor (R11428, EC 1.5.99.-). Catalysed by D-hydroxyproline dehydrogenase subunit beta: ABLAC_21520; D-hydroxyproline dehydrogenase subunit alpha: ABLAC_21540; D-hydroxyproline dehydrogenase subunit gamma: ABLAC_21530.
3) 1-Pyrroline-4-hydroxy-2-carboxylate => 2,5-Dioxopentanoate. 1-Pyrroline-4-hydroxy-2-carboxylate + H2O <=> 2,5-Dioxopentanoate + Ammonia (R02280, EC 3.5.4.22). Catalysed by 1-pyrroline-4-hydroxy-2-carboxylate deaminase: ABLAC_21480.
4) 2,5-Dioxopentanoate => 2-Oxoglutarate. 2,5-Dioxopentanoate + NADP+ + H2O <=> 2-Oxoglutarate + NADPH + H+ (R00264, EC 1.2.1.26). Catalysed by 2,5-dioxopentanoate dehydrogenase: ABLAC_27120, ABLAC_26760, ABLAC_21570, ABLAC_19430.

Further reactions:
- L-Arginine <=> D-Arginine (R00567, EC 5.1.1.10). Catalysed by amino-acid racemase: ABLAC_13040; amino-acid racemase: ABLAC_21810.
- L-Alanine <=> D-Alanine (R00401, EC 5.1.1.1). Catalysed by alanine racemase: ABLAC_36550, ABLAC_13280.
- D-Alanine => D-Alanyl-D-alanine. ATP + 2 D-Alanine <=> ADP + Orthophosphate + D-Alanyl-D-alanine (R01150, EC 6.3.2.4). Catalysed by D-alanine-D-alanine ligase: ABLAC_01630.
- L-Glutamine <=> D-Glutamine (R00579, EC 5.1.1.10). Catalysed by amino-acid racemase: ABLAC_13040; amino-acid racemase: ABLAC_21810.
- D-Glutamine => D-Glutamate. D-Glutamine + H2O <=> D-Glutamate + Ammonia (R01579, EC 3.5.1.2, 3.5.1.38). Catalysed by glutaminase: ABLAC_17290; glutamin-(asparagin-)ase: ABLAC_22980.
- D-Glutamate => UDP-N-acetylmuramoyl-L-alanyl-D-glutamate. ATP + UDP-N-acetylmuramoyl-L-alanine + D-Glutamate <=> ADP + Orthophosphate + UDP-N-acetylmuramoyl-L-alanyl-D-glutamate (R02783, EC 6.3.2.9). Catalysed by UDP-N-acetylmuramoylalanine--D-glutamate ligase: ABLAC_35350.
- L-Glutamate <=> D-Glutamate (R00260, EC 5.1.1.3). Catalysed by glutamate racemase: ABLAC_00810, ABLAC_34110.
- L-Serine <=> D-Serine (R00589, EC 5.1.1.10). Catalysed by amino-acid racemase: ABLAC_13040; amino-acid racemase: ABLAC_21810.
- D-Serine <=> Pyruvate. D-Serine <=> Pyruvate + Ammonia (R00221, EC 4.3.1.18). Catalysed by D-serine dehydratase: ABLAC_17420.
- L-Ornithine <=> D-Ornithine (R00672, EC 5.1.1.10). Catalysed by amino-acid racemase: ABLAC_13040; amino-acid racemase: ABLAC_21810.
- D-Phenylalanine => Phenylpyruvate. D-Phenylalanine + H2O + Quinone <=> Phenylpyruvate + Ammonia + Hydroquinone (R01374, EC 1.4.5.1). Catalysed by D-amino-acid dehydrogenase: ABLAC_15800, ABLAC_36560.
- L-Cysteine <=> D-Cysteine (R00903, EC 5.1.1.10). Catalysed by amino-acid racemase: ABLAC_13040; amino-acid racemase: ABLAC_21810.
- LL-2,6-Diaminoheptanedioate <=> meso-2,6-Diaminoheptanedioate (R02735, EC 5.1.1.7). Catalysed by diaminopimelate epimerase: ABLAC_08660.
- meso-2,6-Diaminoheptanedioate => L-Lysine. meso-2,6-Diaminoheptanedioate <=> L-Lysine + CO2 (R00451, EC 4.1.1.20). Catalysed by diaminopimelate decarboxylase: ABLAC_08650.
- L-Lysine <=> D-Lysine (R00460, EC 5.1.1.10). Catalysed by amino-acid racemase: ABLAC_13040; amino-acid racemase: ABLAC_21810.

The pathway described above: D-Amino acid metabolism - Acinetobacter baumannii LAC-4
KEGG pathway abal00470
Class: Metabolism > Metabolism of other amino acids

Modules complete in this genome:
- Hydroxyproline degradation, trans-4-hydroxy-L-proline => 2-oxoglutarate (M00948)
